Alanine, aspartate and glutamate metabolism - Alteromonas mediterranea UM7
KEGG pathway amai00250
Organism: Alteromonas mediterranea UM7 (Prokaryotes > Bacteria > other Gammaproteobacteria > Alteromonas)
The steps and any description are KEGG's general ones. This genome's genes are matched to them by orthology.
Class: Metabolism > Amino acid metabolism

[GABA (gamma-Aminobutyrate) shunt (module M00027, partly present)]
Step 1: L-Glutamate => 4-Aminobutanoate. L-Glutamate <=> 4-Aminobutanoate + CO2 (R00261, EC 4.1.1.15). Catalysed by glutamate decarboxylase: I635_18390.
Step 2: 4-Aminobutanoate <=> Succinate semialdehyde. Reaction R01648 or R10178. No gene is listed for this step.
Step 3: Succinate semialdehyde => Succinate. Succinate semialdehyde + NAD+ + H2O <=> Succinate + NADH + H+ (R00713, EC 1.2.1.16). Catalysed by succinate-semialdehyde dehydrogenase / glutarate-semialdehyde dehydrogenase: I635_19590. Alternatively: Succinate semialdehyde + NADP+ + H2O <=> Succinate + NADPH + H+ (R00714, EC 1.2.1.16, 1.2.1.79). Catalysed by succinate-semialdehyde dehydrogenase / glutarate-semialdehyde dehydrogenase: I635_19590.

[Further reactions]
- L-Glutamate <=> Ammonia + 2-Oxoglutarate. L-Glutamate + NAD+ + H2O <=> 2-Oxoglutarate + Ammonia + NADH + H+ (R00243, EC 1.4.1.2). Catalysed by glutamate dehydrogenase: I635_10740.
- L-Glutamate <=> Ammonia + 2-Oxoglutarate. L-Glutamate + NADP+ + H2O <=> 2-Oxoglutarate + Ammonia + NADPH + H+ (R00248, EC 1.4.1.13, 1.4.1.4). Catalysed by glutamate dehydrogenase (NADP+): I635_14605, I635_09855; glutamate synthase (NADPH) large chain: gltB (I635_15675); glutamate synthase (NADPH) small chain: gltD (I635_15680).
- L-Glutamine + 2-Oxoglutarate => L-Glutamate. 2 L-Glutamate + NADP+ <=> L-Glutamine + 2-Oxoglutarate + NADPH + H+ (R00114, EC 1.4.1.13). Catalysed by glutamate synthase (NADPH) large chain: gltB; glutamate synthase (NADPH) small chain: gltD.
- L-Glutamate => L-Glutamine. ATP + L-Glutamate + Ammonia <=> ADP + Orthophosphate + L-Glutamine (R00253, EC 6.3.1.2). Catalysed by glutamine synthetase: I635_15875.
- L-Glutamine => Ammonia + L-Glutamate. L-Glutamine + H2O <=> L-Glutamate + Ammonia (R00256, EC 3.5.1.2, 6.3.5.5). Catalysed by glutaminase: I635_13915; carbamoyl-phosphate synthase large subunit: carB (I635_07525); carbamoyl-phosphate synthase small subunit: I635_07520.
- L-Glutamine => Carbamoyl phosphate. 2 ATP + L-Glutamine + HCO3- + H2O <=> 2 ADP + Orthophosphate + L-Glutamate + Carbamoyl phosphate (R00575, EC 6.3.5.5). Catalysed by carbamoyl-phosphate synthase large subunit: carB; carbamoyl-phosphate synthase small subunit: I635_07520.
- L-Glutamine => D-Glucosamine 6-phosphate. L-Glutamine + D-Fructose 6-phosphate <=> L-Glutamate + D-Glucosamine 6-phosphate (R00768, EC 2.6.1.16). Catalysed by glutamine---fructose-6-phosphate transaminase (isomerizing): I635_19130.
- L-Glutamine => 5-Phosphoribosylamine. 5-Phosphoribosylamine + Diphosphate + L-Glutamate <=> L-Glutamine + 5-Phospho-alpha-D-ribose 1-diphosphate + H2O (R01072, EC 2.4.2.14). Catalysed by amidophosphoribosyltransferase: I635_12615.
- (S)-1-Pyrroline-5-carboxylate <=> L-Glutamate. (S)-1-Pyrroline-5-carboxylate + NAD+ + 2 H2O <=> L-Glutamate + NADH + H+ (R00707, EC 1.2.1.88). Catalysed by RHH-type transcriptional regulator, proline utilization regulon repressor / proline dehydrogenase / delta 1-pyrroline-5-carboxylate dehydrogenase: I635_03005.
- (S)-1-Pyrroline-5-carboxylate <=> L-Glutamate. (S)-1-Pyrroline-5-carboxylate + NADP+ + 2 H2O <=> L-Glutamate + NADPH + H+ (R00708, EC 1.2.1.88). Catalysed by RHH-type transcriptional regulator, proline utilization regulon repressor / proline dehydrogenase / delta 1-pyrroline-5-carboxylate dehydrogenase: I635_03005.
- L-Alanine <=> Pyruvate. L-Alanine + 2-Oxoglutarate <=> Pyruvate + L-Glutamate (R00258, EC 2.6.1.2). Catalysed by alanine-synthesizing transaminase: I635_11630.
- Pyruvate => L-Alanine. L-Alanine + NAD+ + H2O <=> Pyruvate + Ammonia + NADH + H+ (R00396, EC 1.4.1.1). Catalysed by alanine dehydrogenase: I635_11085.
- L-Alanine => Pyruvate. L-Alanine + Glyoxylate <=> Pyruvate + Glycine (R00369, EC 2.6.1.44). Catalysed by alanine-glyoxylate transaminase / serine-glyoxylate transaminase / serine-pyruvate transaminase: I635_10670.
- L-Aspartate <=> Oxaloacetate. L-Aspartate + 2-Oxoglutarate <=> Oxaloacetate + L-Glutamate (R00355, EC 2.6.1.1). Catalysed by aspartate aminotransferase: I635_11460.
- L-Aspartate => Oxaloacetate. L-Aspartate + H2O + Oxygen <=> Oxaloacetate + Ammonia + Hydrogen peroxide (R00357, EC 1.4.3.16). Catalysed by L-aspartate oxidase: I635_13430.
- L-Asparagine => L-Aspartate. L-Asparagine + H2O <=> L-Aspartate + Ammonia (R00485, EC 3.5.1.1). Catalysed by L-asparaginase: ansA (I635_09705); L-asparaginase / beta-aspartyl-peptidase: I635_08875.
- N-Acetyl-L-aspartate => L-Aspartate. N-Acetyl-L-aspartate + H2O <=> Acetate + L-Aspartate (R00488, EC 3.5.1.15). Catalysed by aspartoacylase: I635_15020.
- L-Aspartate <=> L-Asparagine. ATP + L-Aspartate + L-Glutamine + H2O <=> AMP + Diphosphate + L-Asparagine + L-Glutamate (R00578, EC 6.3.5.4). Catalysed by asparagine synthase (glutamine-hydrolysing): I635_14055, I635_14100, asnB (I635_06540).
- L-Aspartate => N6-(1,2-Dicarboxyethyl)-AMP. GTP + IMP + L-Aspartate <=> GDP + Orthophosphate + N6-(1,2-Dicarboxyethyl)-AMP (R01135, EC 6.3.4.4). Catalysed by adenylosuccinate synthase: I635_02670.
- N6-(1,2-Dicarboxyethyl)-AMP => Fumarate. N6-(1,2-Dicarboxyethyl)-AMP <=> Fumarate + AMP (R01083, EC 4.3.2.2). Catalysed by adenylosuccinate lyase: I635_09610.
- L-Aspartate => N-Carbamoyl-L-aspartate. Carbamoyl phosphate + L-Aspartate <=> Orthophosphate + N-Carbamoyl-L-aspartate (R01397, EC 2.1.3.2). Catalysed by aspartate carbamoyltransferase catalytic subunit: I635_02190.
- L-Aspartate => N-(L-Arginino)succinate. ATP + L-Citrulline + L-Aspartate <=> AMP + Diphosphate + N-(L-Arginino)succinate (R01954, EC 6.3.4.5). Catalysed by argininosuccinate synthase: I635_02395.
- N-(L-Arginino)succinate => Fumarate. N-(L-Arginino)succinate <=> Fumarate + L-Arginine (R01086, EC 4.3.2.1). Catalysed by argininosuccinate lyase: I635_02390.

[Compounds on the reference map, across all species]
Ammonia; Pyruvate; L-Glutamate; 2-Oxoglutarate; Oxaloacetate; L-Alanine; Succinate; L-Aspartate; L-Glutamine; Fumarate; L-Asparagine; Citrate; Carbamoyl phosphate; Succinate semialdehyde; 4-Aminobutanoate; D-Glucosamine 6-phosphate; D-Aspartate; N-Carbamoyl-L-aspartate; 2-Oxoglutaramate; N-Acetyl-L-aspartate; 2-Oxosuccinamate; 5-Phosphoribosylamine; N-(L-Arginino)succinate; N6-(1,2-Dicarboxyethyl)-AMP; (S)-1-Pyrroline-5-carboxylate; N-Acetylaspartylglutamate; beta-Citryl-L-glutamate; N-Acetylaspartylglutamylglutamate

[Related pathways]
- Glycolysis / Gluconeogenesis; Citrate cycle (TCA cycle); Arginine biosynthesis; Purine metabolism; Pyrimidine metabolism; Glycine, serine and threonine metabolism; Monobactam biosynthesis; Lysine biosynthesis; Arginine and proline metabolism; Histidine metabolism; beta-Alanine metabolism; Cyanoamino acid metabolism; D-Amino acid metabolism; Glutathione metabolism; Amino sugar and nucleotide sugar metabolism; Pyruvate metabolism; Glyoxylate and dicarboxylate metabolism; Butanoate metabolism; C5-Branched dibasic acid metabolism; Nicotinate and nicotinamide metabolism; Pantothenate and CoA biosynthesis; Porphyrin metabolism; Nitrogen metabolism
